One subsystem of KBase model GCF_000494755.1, a genome-scale metabolic model of Actinoplanes friuliensis DSM 7358: 7 reactions and 18 genes.
The model file names no subsystems; reactions are grouped by the subsystem or pathway that their identifiers have in BiGG, VMH, KEGG or MetaCyc, so a group may be only a fragment of its pathway.

- NADP + 5-Methyltetrahydrofolate <-> NADPH + H+ + 5-10-Methylenetetrahydrofolate in the cytosol. 5-methyltetrahydrofolate:NADP+ oxidoreductase (EC 1.5.1.20), encoded by AFR_RS09835. KEGG R01224.
- NADP + 5-10-Methylenetetrahydrofolate <-> NADPH + 5-10-Methenyltetrahydrofolate in the cytosol. 5,10-methylenetetrahydrofolate:NADP+ oxidoreductase (EC 1.5.1.5), encoded by AFR_RS25170. KEGG R01220.
- H2O + 5-10-Methenyltetrahydrofolate <-> H+ + 10-Formyltetrahydrofolate in the cytosol. 5,10-Methenyltetrahydrofolate 5-hydrolase(decyclizing) (EC 3.5.4.9), encoded by AFR_RS25170. KEGG R01655.
- NAD + 5-Methyltetrahydrofolate <-> NADH + H+ + 5-10-Methylenetetrahydrofolate in the cytosol. 5-methyltetrahydrofolate:NAD+ oxidoreductase (EC 1.5.1.20), encoded by AFR_RS09835. KEGG R07168.
- ATP + 5-Formyltetrahydrofolate -> ADP + Phosphate + 5-10-Methenyltetrahydrofolate in the cytosol. 5-Formyltetrahydrofolate cyclo-ligase (ADP-forming) (EC 6.3.3.2), encoded by AFR_RS40110. KEGG R02301.
- NADP + Tetrahydrofolate <-> NADPH + H+ + Dihydrofolate in the cytosol. 5,6,7,8-Tetrahydrofolate:NADP+ oxidoreductase (EC 1.5.1.3), encoded by AFR_RS40070 and AFR_RS01320 and AFR_RS11865 and AFR_RS18195 and AFR_RS04400 and AFR_RS01315 and AFR_RS12740 and AFR_RS14630 and AFR_RS28650 and AFR_RS17210 and AFR_RS44155 and AFR_RS17270 and AFR_RS17925 and AFR_RS35310 and AFR_RS25310. KEGG R00939.
- NADP + Dihydrofolate <-> NADPH + H+ + Folate in the cytosol. Dihydrofolate:NADP+ oxidoreductase (EC 1.5.1.3), encoded by AFR_RS40070 and AFR_RS01320 and AFR_RS18195 and AFR_RS11865 and AFR_RS04400 and AFR_RS14630 and AFR_RS12740 and AFR_RS35310 and AFR_RS01315 and AFR_RS17210 and AFR_RS44155 and AFR_RS17270 and AFR_RS17925 and AFR_RS28650 and AFR_RS25310. KEGG R02236.

Genes: AFR_RS09835, AFR_RS25170, AFR_RS40110, AFR_RS40070, AFR_RS01320, AFR_RS18195, AFR_RS11865, AFR_RS04400, AFR_RS14630, AFR_RS12740, AFR_RS35310, AFR_RS01315, AFR_RS17210, AFR_RS44155, AFR_RS17270, AFR_RS17925, AFR_RS28650, AFR_RS25310

Subsystem: One carbon pool by folate